Valine, leucine and isoleucine degradation in an organism or community that the file does not name
Subsystem of SRR9219885.asm1 (Gibbons-Lab/2021_microbiome_course_data), a genome-scale metabolic model of an organism or community that the file does not name. It holds 12 reactions and 17 genes.
The model file names no subsystems; reactions are grouped by the subsystem or pathway that their identifiers have in BiGG, VMH, KEGG or MetaCyc, so a group may be only a fragment of its pathway.

reaction | equation | compartment | EC | gene rule | PMID
MCCC: Methylcrotonoyl-CoA carboxylase | 3-Methylbut-2-enoyl-CoA + ATP + Bicarbonate -> 3-Methylglutaconyl-CoA + ADP + H+ + Phosphate | cytosol | 6.4.1.4 | k141_134_19 | -
MGCH: Methylglutaconyl-CoA hydratase | 3-Methylglutaconyl-CoA + H2O <-> Hydroxymethylglutaryl CoA | cytosol | 4.2.1.18 | k141_118_78 or k141_144_5 | -
MCTC_1 | 3-Methylbut-2-enoyl-CoA + ATP + Bicarbonate -> 3-Methylglutaconyl-CoA + ADP + Phosphate + H+ | cytosol | - | k141_91_61 | -
OIVD1r: 2-oxoisovalerate dehydrogenase (acylating; 4-methyl-2-oxopentaoate) | 4-Methyl-2-oxopentanoate + CoA + NAD+ <-> CO2 + Isovaleryl-CoA + NADH | cytosol | 1.2.1.25 | (k141_201_160 and k141_218_3) or (k141_218_3 and k141_244_22) or (k141_244_21 and k141_244_22) | -
OIVD2: 2-oxoisovalerate dehydrogenase (acylating; 3-methyl-2-oxobutanoate) | 3-Methyl-2-oxobutanoate + CoA + NAD+ -> CO2 + Isobutyryl-CoA + NADH | cytosol | 1.2.1.25 | (k141_201_160 and k141_218_3) or (k141_218_3 and k141_244_22) or (k141_244_21 and k141_244_22) | -
FADE233: R02661 | FAD + Isobutyryl-CoA <-> 2-Methylprop-2-enoyl-CoA + FADH2 | cytosol | - | k141_270_1 | -
ECOAH12: 3-hydroxyacyl-CoA dehydratase (3-hydroxyisobutyryl-CoA) (mitochondria) | 2-Methylprop-2-enoyl-CoA + H2O -> (S)-3-Hydroxyisobutyryl-CoA | cytosol | 4.2.1.17 | k141_118_78 or k141_144_5 or k141_286_75 | -
OIVD3: 2-oxoisovalerate dehydrogenase (acylating; 3-methyl-2-oxopentanoate) | (S)-3-Methyl-2-oxopentanoate + CoA + NAD+ -> 2-Methylbutanoyl-CoA + CO2 + NADH | cytosol | 1.2.1.25 | (k141_201_160 and k141_218_3) or (k141_218_3 and k141_244_22) or (k141_244_21 and k141_244_22) | -
ACOADH1: 2-oxoisovalerate dehydrogenase (acylating; 3-methyl-2-oxopentanoate) | 2-Methylbutanoyl-CoA + FAD -> Trans-2-Methylbut-2-enoyl-CoA + FADH2 | cytosol | 1.3.99.3 | k141_270_1 | -
ECOAH9ir: 2 Methylprop 2 enoyl CoA  2 Methylbut 2 enoyl CoA | Trans-2-Methylbut-2-enoyl-CoA + H2O -> (S)-3-Hydroxy-2-methylbutyryl-CoA | cytosol | 4.2.1.17 | k141_118_78 or k141_144_5 or k141_22_6 or k141_286_75 | -
HACD9: 3 hydroxyacyl CoA dehydrogenase  2 Methylacetoacetyl CoA | (S)-3-Hydroxy-2-methylbutyryl-CoA + NAD+ <-> 2-Methyl-3-acetoacetyl-CoA + H+ + NADH | cytosol | 1.1.1.178, 1.1.1.35 | k141_254_52 or k141_28_1 or k141_91_91 | -
MACCOAT: 2-Methylacetyl-CoA thiolase | 2-Methyl-3-acetoacetyl-CoA + CoA -> Acetyl-CoA + Propanoyl-CoA | cytosol | 2.3.1.16, 2.3.1.9 | k141_118_158 or k141_118_34 or k141_91_90 | -

Genes: k141_270_1, k141_118_78, k141_144_5, k141_286_75, k141_22_6, k141_254_52, k141_28_1, k141_91_91, k141_118_158, k141_118_34, k141_91_90, k141_134_19, k141_91_61, k141_201_160, k141_218_3, k141_244_22, k141_244_21